One subsystem of SRR9275062.asm1 (Gibbons-Lab/2021_microbiome_course_data), a genome-scale metabolic model of an organism or community that the file does not name: 4 reactions and 1 gene.
The model file names no subsystems; reactions are grouped by the subsystem or pathway that their identifiers have in BiGG, VMH, KEGG or MetaCyc, so a group may be only a fragment of its pathway.

reaction | equation | compartment | EC | gene rule | PMID
Cadmium  Cd2  transport out via proton antiport  cytosolexternal | Cadmium [cytosol] + H+ [periplasm] → Cadmium [extracellular space] + H+ [cytosol] | several | - | k141_0_56 | -
Cadmium  Cd2  transport out via proton antiport  periplasmexternal | Cadmium [periplasm] + H+ [periplasm] → Cadmium [extracellular space] + H+ [cytosol] | several | - | k141_0_56 | -
Zinc  Zn2  transport out via proton antiport  cytosolexternal | H+ [periplasm] + Zinc [cytosol] → H+ [cytosol] + Zinc [extracellular space] | several | - | k141_0_56 | -
Zinc  Zn2  transport out via proton antiport  periplasmexternal | H+ [periplasm] + Zinc [periplasm] → H+ [cytosol] + Zinc [extracellular space] | several | - | k141_0_56 | -

Subsystem: Heavy Metal Tolerance